One subsystem of EMBL GEMs Bacillus flexus KLBMP 4941, a genome-scale metabolic model of Bacillus flexus KLBMP 4941: 4 reactions and 5 genes.
The model file names no subsystems; reactions are grouped by the subsystem or pathway that their identifiers have in BiGG, VMH, KEGG or MetaCyc, so a group may be only a fragment of its pathway.

1. Glutamine synthetase, EC 6.3.1.2
   ATP + L-Glutamate + Ammonium -> ADP + L-Glutamine + H+ + Phosphate  (cytosol)
   Genes: WP_025908619.1

2. Glutamate synthase (NADPH), EC 1.4.1.13
   2-Oxoglutarate + L-Glutamine + H+ + NADPH -> 2 L-Glutamate + NADP+  (cytosol)
   Genes: WP_025908886.1 and WP_078989864.1

3. Glutamate dehydrogenase  NAD, EC 1.4.1.4
   L-Glutamate + H2O + NAD+ -> 2-Oxoglutarate + H+ + NADH + Ammonium  (cytosol)
   Genes: WP_025908362.1

4. Glutamate dehydrogenase (NADP), EC 1.4.1.4
   L-Glutamate + H2O + NADP+ <-> 2-Oxoglutarate + H+ + NADPH + Ammonium  (cytosol)
   Genes: WP_025911263.1

Subsystem: Glutamate metabolism